# Cardiolipin Biosynthesis CL(10:0/18:1(11Z)/18:1(11Z)/20:1(13Z)) (PW005694)

Organism: Saccharomyces cerevisiae S288C
Source: YMDB

## Reactions of these enzymes among the pathway's metabolites
1. PA(10:0/18:1(11Z)) + Hydrogen Ion + Cytidine triphosphate => Pyrophosphate + CDP-DG(10:0/18:1(11Z)); enzyme: Phosphatidate cytidylyltransferase (CDS1), Phosphatidate cytidylyltransferase, mitochondrial (TAM41)
2. CDP-DG(10:0/18:1(11Z)) + Glycerol 3-phosphate => PGP(16:0/16:0) + Hydrogen Ion + Cytidine monophosphate; enzyme: CDP-diacylglycerol--glycerol-3-phosphate 3-phosphatidyltransferase (PGS1)
3. PGP(16:0/16:0) + water => phosphate + PG(16:0/16:0); enzyme: Phosphatidylglycerophosphatase GEP4, mitochondrial (GEP4)
4. PG(16:0/16:0) + CDP-DG(18:1(11Z)/20:1(13Z)) => Cytidine monophosphate + Hydrogen Ion + CL(10:0/18:1(11Z)/18:1(11Z)/20:1(13Z)); enzyme: Cardiolipin synthase (CRD1)
5. CL(10:0/18:1(11Z)/18:1(11Z)/20:1(13Z)) => 1-MLCL(0:0/16:0/16:0/16:0); enzyme: Cld1p (N1P9W4)
6. 2-MLCL(16:0/16:0/16:0/0:0) => CL(10:0/18:1(11Z)/18:1(11Z)/20:1(13Z)); enzyme: Taz1p (N1NWI7)

## Proteins
Probable 1-acyl-sn-glycerol-3-phosphate acyltransferase (SLC1, YDL052C, P33333); Glycerol-3-phosphate O-acyltransferase 1 (GPT1, YBL011W, P32784); Glycerol-3-phosphate O-acyltransferase 2 (GPT2, YKR067W, P36148); Lysophospholipid acyltransferase (ALE1, YOR175C, Q08548); CDP-diacylglycerol--glycerol-3-phosphate 3-phosphatidyltransferase (PGS1, YCL004W, P25578); Phosphatidate cytidylyltransferase (CDS1, YBR029C, P38221); Cardiolipin synthase (CRD1, YDL142C, Q07560); Lipase 5 (TGL5, YOR081C, Q12043); Lipase 4 (TGL4, YKR089C, P36165); Phosphatidylglycerophosphatase GEP4, mitochondrial (GEP4, YHR100C, P38812); Taz1p (N1NWI7); Cld1p (N1P9W4); Mitochondrial distribution and morphology protein 35 (MDM35, YKL053C-A, O60200); Mitochondrial distribution and morphology protein 10 (MDM10, YAL010C, P18409); Maintenance of mitochondrial morphology protein 1 (MMM1, YLL006W, P41800); Mitochondrial distribution and morphology protein 34 (MDM34, YGL219C, P53083); Phosphatidate cytidylyltransferase, mitochondrial (TAM41, YGR046W, P53230); Protein UPS1, mitochondrial (UPS1, YLR193C, Q05776); Lysophosphatidic acid:oleoyl-CoA acyltransferase 1 (LOA1, YPR139C, Q06508); Mitochondrial distribution and morphology protein 12 (MDM12, YOL009C, Q92328)

## Metabolites
Coenzyme A; Glycerol 3-phosphate; Pyrophosphate; LPA(16:0/0:0); Cytidine triphosphate; Palmityl-CoA; Dihydroxyacetone phosphate; Cytidine monophosphate; NADPH; NADP; hexadec-2-enoyl-CoA; palmitoyl-CoA; hydron; water; phosphate; PA(16:0/16:1(9Z)); CL(10:0/18:1(11Z)/18:1(11Z)/20:1(13Z)); 1-MLCL(0:0/16:0/16:0/16:0); 2-MLCL(16:0/16:0/16:0/0:0); CDP-DG(10:0/18:1(11Z)); CDP-DG(18:1(11Z)/20:1(13Z)); PA(10:0/18:1(11Z)); PGP(16:0/16:0); PG(16:0/16:0); Glycerone phosphate